Propanoate metabolism in Cutibacterium acnes HL020PA1
Subsystem of AGORA2 Cutibacterium acnes HL020PA1, a genome-scale metabolic model of Cutibacterium acnes HL020PA1, version 2.01. It holds 11 reactions and 18 genes.

1. 2-Hydroxybutyrate:NAD+ Oxidoreductase, EC 1.1.1.27
   2-Hydroxybutyrate + Nicotinamide adenine dinucleotide ⇌ 2-Oxobutanoate + proton + Nicotinamide adenine dinucleotide - reduced  (cytosol)
   Genes: HMPREF9563_RS08540 or HMPREF9563_RS02585 or WP_002515491.1 or HMPREF9563_RS05315

2. Acetoacetyl Coenzyme A:Acetate Coa-Transferase, EC 6.2.1.16
   Acetoacetate + ATP + Coenzyme A → Acetoacetyl-CoA + AMP + Diphosphate  (cytosol)
   Genes: (HMPREF9563_RS00975 or HMPREF9563_RS07935 or HMPREF9563_RS05635) and unknown gene

3. ATP:branched-chain-fatty-acid 1-phosphotransferase
   ATP + proton + Isobutyrate, 2-Methylpropanoate ⇌ 2-Methylpropanoyl phosphate + ADP  (cytosol)
   Genes: WP_002514581.1

4. Methylmalonyl-CoA mutase, EC 5.4.99.2
   Succinyl-CoA ⇌ (R)-methylmalonyl-CoA(5-)  (cytosol)
   Genes: HMPREF9563_RS01280 or WP_002515157.1

5. methylmalonyl-CoA epimerase, EC 5.1.99.1
   (R)-methylmalonyl-CoA(5-) ⇌ (S)-methylmalonyl-CoA(5-)  (cytosol)
   Genes: WP_002513611.1

6. S 2 Methyl 3 oxopropanoyl CoA pyruvate carboxyltransferase
   (S)-methylmalonyl-CoA(5-) + Pyruvate ⇌ Oxaloacetate + Propanoyl-CoA  (cytosol)
   Genes: HMPREF9563_RS03100 or WP_002515648.1

7. Malonyl CoA pyruvate carboxytransferase
   Malonyl-CoA + Pyruvate ⇌ Acetyl-CoA + Oxaloacetate  (cytosol)
   Genes: HMPREF9563_RS03100 or WP_002515648.1

8. Phosphate acetyltransferase, EC 2.3.1.8
   hydrogenphosphate + Propanoyl-CoA → Coenzyme A + Propanoyl phosphate  (cytosol)

9. Propionate kinase, EC 2.7.2.1
   ADP + Propanoyl phosphate ⇌ ATP + Propionate  (cytosol)

10. Acetate Coenzyme A Ligase (ADP-Forming), EC 6.2.1.13
   ATP + Coenzyme A + Propionate → ADP + hydrogenphosphate + Propanoyl-CoA  (cytosol)
   Genes: (HMPREF9563_RS02690 or HMPREF9563_RS12720 or HMPREF9563_RS02695) and unknown gene

11. 3-Oxopropanoate:NADP+ oxidoreductase (decarboxylating, CoA-acetylating)
   Coenzyme A + 3-oxopropanoate + Nicotinamide adenine dinucleotide phosphate ⇌ proton + Malonyl-CoA + Nicotinamide adenine dinucleotide phosphate - reduced  (cytosol)
   Genes: WP_011183651.1 or HMPREF9563_RS09985